The Consensus Genome-Scale Metabolic Model of Yeast (hongzhonglu/digital_cell_course): Fatty acid ester pathway
Organism: Saccharomyces cerevisiae S288C
21 reactions and 22 genes.

1. alcohol acyltransferase (hexanoyl-CoA) (r_4629), EC 2.3.1.84
   ethanol + hexanoyl-CoA ⇌ coenzyme A + ethyl hexanoate  (mitochondrion)
   Genes: EHT1 or EEB1
   KEGG R00627
   Note: added for FA ester pathways (PR #190)

2. alcohol acyltransferase (octanoyl-CoA) (r_4630), EC 2.3.1.84
   ethanol + octanoyl-CoA ⇌ coenzyme A + ethyl octanoate  (mitochondrion)
   Genes: EHT1 or EEB1
   KEGG R00627
   Note: added for FA ester pathways (PR #190)

3. alcohol acyltransferase (butyryl-CoA) (r_4631), EC 2.3.1.84
   ethanol + butanoyl-CoA ⇌ coenzyme A + ethyl butanoate  (mitochondrion)
   Genes: EHT1 or EEB1
   KEGG R00627
   Note: added for FA ester pathways (PR #190)

4. alcohol acyltransferase (decanoyl-CoA) (r_4633), EC 2.3.1.84
   ethanol + decanoyl-CoA ⇌ coenzyme A + ethyl decanoate  (mitochondrion)
   Genes: EHT1 or EEB1
   KEGG R00627
   Note: added for FA ester pathways (PR #190)

5. pyruvate decarboxylase (aldedyde-forming) (r_4651), EC 4.1.1.1
   2-oxobutanoate + H+ → carbon dioxide + propanal  (cytoplasm)
   Genes: PDC6 or PDC1 or PDC5
   KEGG R00636
   Note: added for FA ester pathways (PR #190)

6. aldehyde dehydrogenase (1-propanol, NAD) (r_4652), EC 1.1.1.-, 1.1.1.1, 1.1.1.284
   H+ + NADH + propanal → NAD + propanol  (cytoplasm)
   Genes: ADH5 or SFA1 or ADH1
   KEGG R00754
   Note: added for FA ester pathways (PR #190)

7. aldehyde dehydrogenase (1-propanol, NADP) (r_4654), EC 1.1.1.-, 1.1.1.2
   H+ + NADPH + propanal → NADP(+) + propanol  (cytoplasm)
   Genes: ADH7 or YPR1 or ADH6
   Note: added for FA ester pathways (PR #190)

8. aldehyde dehydrogenase (r_4678), EC 1.2.1.5
   H2O + NAD + propanal ⇌ H+ + NADH + propionate  (cytoplasm)
   Genes: ALD2 or ALD3 or ALD4
   Note: added for FA ester pathways (PR #190)

9. aldehyde dehydrogenase (1-propanol, NAD) (r_4653), EC 1.1.1.1
   H+ + NADH + propanal → NAD + propanol  (mitochondrion)
   Genes: ADH4 or ADH3
   Note: added for FA ester pathways (PR #190)

10. 2-oxo acid decarboxylase (r_4660), EC 4.1.1.1
   4-methylthio-2-oxobutanoate + H+ ⇌ carbon dioxide + methional  (cytoplasm)
   Genes: ARO9
   KEGG R00636
   Note: added for FA ester pathways (PR #190)

11. aldehyde dehydrogenase (methionol, NAD) (r_4661), EC 1.1.1.-, 1.1.1.1, 1.1.1.284
   H+ + NADH + methional → NAD + methionol  (cytoplasm)
   Genes: ADH5 or SFA1 or ADH1
   KEGG R00754
   Note: added for FA ester pathways (PR #190)

12. aldehyde dehydrogenase (methionol, NADP) (r_4663), EC 1.1.1.-, 1.1.1.2
   H+ + NADPH + methional → NADP(+) + methionol  (cytoplasm)
   Genes: ADH7 or YPR1 or ADH6
   Note: added for FA ester pathways (PR #190)

13. aldehyde dehydrogenase (methionol, NAD) (r_4662), EC 1.1.1.1
   H+ + NADH + methional → NAD + methionol  (mitochondrion)
   Genes: ADH4 or ADH3
   Note: added for FA ester pathways (PR #190)

14. pyruvate decarboxylase (hydroxy-phenyl) (r_4669), EC 4.1.1.1
   3-(4-hydroxyphenyl)pyruvate + H+ → carbon dioxide + (4-hydroxyphenyl)acetaldehyde  (cytoplasm)
   Genes: PDC6 or PDC1 or PDC5
   Note: added for FA ester pathways (PR #190)

15. aldehyde dehydrogenase (tyrosol, NAD) (r_4670), EC 1.1.1.-, 1.1.1.1, 1.1.1.284
   H+ + NADH + (4-hydroxyphenyl)acetaldehyde → NAD + tyrosol  (cytoplasm)
   Genes: ADH5 or SFA1 or ADH1
   Note: added for FA ester pathways (PR #190)

16. aldehyde dehydrogenase (tyrosol, NADP) (r_4672), EC 1.1.1.-, 1.1.1.2
   H+ + NADPH + (4-hydroxyphenyl)acetaldehyde → NADP(+) + tyrosol  (cytoplasm)
   Genes: ADH7 or YPR1 or ADH6
   Note: added for FA ester pathways (PR #190)

17. aldehyde dehydrogenase (tyrosol, NAD) (r_4671), EC 1.1.1.1
   H+ + NADH + (4-hydroxyphenyl)acetaldehyde → NAD + tyrosol  (mitochondrion)
   Genes: ADH4 or ADH3
   Note: added for FA ester pathways (PR #190)

18. short-chain-fatty-acid-CoA ligase (propionate) (r_4679), EC 6.2.1.3
   ATP + coenzyme A + propionate ⇌ AMP + diphosphate + propionyl-CoA  (peroxisome)
   Genes: FAA1 or FAA2 or FAA3 or FAA4
   Note: added for FA ester pathways (PR #190)

19. alcohol acyltransferase (propionyl-CoA) (r_4680), EC 2.3.1.84
   ethanol + propionyl-CoA ⇌ coenzyme A + ethyl propionate  (mitochondrion)
   Genes: EHT1 or EEB1
   Note: added for FA ester pathways (PR #190)

20. isobutyraldehyde dehydrogenase, c (r_4718), EC 1.2.1.3
   H2O + isobutyraldehyde + NAD ⇌ 2 H+ + NADH + isobutyrate  (cytoplasm)
   Genes: ALD4 or ALD6
   KEGG R00538
   Note: Volatile esters and polyphosphate curation (PR #337)

21. 2-methylbutanal dehydrogenase, c (r_4719), EC 1.2.1.3
   2-methylbutanal + H2O + NAD ⇌ 2 H+ + NADH + 2-methylbutyrate  (cytoplasm)
   Genes: ALD4 or ALD6
   KEGG R00538
   Note: Volatile esters and polyphosphate curation (PR #337)

Genes: EHT1, EEB1, PDC6, PDC1, PDC5, ADH5, SFA1, ADH1, ADH4, ADH3, ADH7, YPR1, ADH6, ARO9, ALD2, ALD3, ALD4, FAA1, FAA2, FAA3, FAA4, ALD6